Biosynthesis of cofactors - Streptomyces noursei ZPM (part 1 of 2)
KEGG pathway sall01240
Organism: Streptomyces noursei ZPM (Prokaryotes > Bacteria > Actinomycetota > Streptomyces)
Projected from a reference pathway through KEGG orthologs, so not all of it need apply to this organism.
Class: Pathway map

Heme biosynthesis, plants and bacteria, glutamate => heme (module M00121, complete in this genome):
1) L-Glutamate => L-Glutamyl-tRNA(Glu). tRNA(Glu) + L-Glutamate + ATP <=> L-Glutamyl-tRNA(Glu) + Diphosphate + AMP (R05578, EC 6.1.1.17). Catalysed by glutamyl-tRNA synthetase: SAZ_30015.
2) L-Glutamyl-tRNA(Glu) => (S)-4-Amino-5-oxopentanoate. L-Glutamyl-tRNA(Glu) + NADPH + H+ <=> (S)-4-Amino-5-oxopentanoate + tRNA(Glu) + NADP+ (R04109, EC 1.2.1.70). Catalysed by glutamyl-tRNA reductase: SAZ_20955.
3) (S)-4-Amino-5-oxopentanoate => 5-Aminolevulinate. 5-Aminolevulinate <=> (S)-4-Amino-5-oxopentanoate (R02272, EC 5.4.3.8). Catalysed by glutamate-1-semialdehyde 2,1-aminomutase: SAZ_06195, SAZ_20840, SAZ_32530.
4) 5-Aminolevulinate => Porphobilinogen. 2 5-Aminolevulinate <=> Porphobilinogen + 2 H2O (R00036, EC 4.2.1.24). Catalysed by porphobilinogen synthase: SAZ_20940.
5) Porphobilinogen => Hydroxymethylbilane. 4 Porphobilinogen + H2O <=> Hydroxymethylbilane + 4 Ammonia (R00084, EC 2.5.1.61). Catalysed by hydroxymethylbilane synthase: SAZ_04975, SAZ_20950.
6) Hydroxymethylbilane => Uroporphyrinogen III. Hydroxymethylbilane <=> Uroporphyrinogen III + H2O (R03165, EC 4.2.1.75). Catalysed by uroporphyrinogen-III synthase: SAZ_18085; uroporphyrinogen III methyltransferase / synthase: SAZ_20945.
7) Uroporphyrinogen III => Coproporphyrinogen III. Uroporphyrinogen III <=> Coproporphyrinogen III + 4 CO2 (R03197, EC 4.1.1.37). Catalysed by uroporphyrinogen decarboxylase: SAZ_31300.
8) Coproporphyrinogen III => Protoporphyrinogen IX. Coproporphyrinogen III + 2 S-Adenosyl-L-methionine <=> Protoporphyrinogen IX + 2 CO2 + 2 L-Methionine + 2 5'-Deoxyadenosine (R06895, EC 1.3.98.3). Catalysed by oxygen-independent coproporphyrinogen III oxidase: SAZ_35285, SAZ_40715.
9) Protoporphyrinogen IX => Protoporphyrin. Protoporphyrinogen IX + 3 Oxygen <=> Protoporphyrin + 3 Hydrogen peroxide (R03222, EC 1.3.3.4). Catalysed by protoporphyrinogen/coproporphyrinogen III oxidase: SAZ_31325.
10) Protoporphyrin => Heme. Protoporphyrin + Fe2+ <=> Heme + 2 H+ (R00310, EC 4.98.1.1). Catalysed by protoporphyrin/coproporphyrin ferrochelatase: SAZ_12265.

Heme biosynthesis, bacteria, glutamyl-tRNA => coproporphyrin III => heme (module M00926, complete in this genome):
1) L-Glutamyl-tRNA(Glu) => (S)-4-Amino-5-oxopentanoate. Reaction R04109 (SAZ_20955), as in step 2 of module M00121.
2) (S)-4-Amino-5-oxopentanoate => 5-Aminolevulinate. Reaction R02272 (SAZ_06195, SAZ_20840, SAZ_32530), as in step 3 of module M00121.
3) 5-Aminolevulinate => Porphobilinogen. Reaction R00036 (SAZ_20940), as in step 4 of module M00121.
4) Porphobilinogen => Hydroxymethylbilane. Reaction R00084 (SAZ_04975, SAZ_20950), as in step 5 of module M00121.
5) Hydroxymethylbilane => Uroporphyrinogen III. Reaction R03165 (SAZ_18085, SAZ_20945), as in step 6 of module M00121.
6) Uroporphyrinogen III => Coproporphyrinogen III. Reaction R03197 (SAZ_31300), as in step 7 of module M00121.
7) Coproporphyrinogen III => Coproporphyrin III. Coproporphyrinogen III + 3 Oxygen <=> Coproporphyrin III + 3 Hydrogen peroxide (R04178, EC 1.3.3.15). Catalysed by protoporphyrinogen/coproporphyrinogen III oxidase: SAZ_31325.
8) Coproporphyrin III => Fe-coproporphyrin III. Fe-coproporphyrin III + 2 H+ <=> Coproporphyrin III + Fe2+ (R11329, EC 4.99.1.9). Catalysed by protoporphyrin/coproporphyrin ferrochelatase: SAZ_12265.
9) Fe-coproporphyrin III => Heme. Fe-coproporphyrin III + 2 Hydrogen peroxide <=> Heme + 2 CO2 + 4 H2O (R11522, EC 1.3.98.5). Catalysed by hydrogen peroxide-dependent heme synthase: SAZ_31330.

Siroheme biosynthesis, glutamyl-tRNA => siroheme (module M00846, complete in this genome):
1) L-Glutamyl-tRNA(Glu) => (S)-4-Amino-5-oxopentanoate. Reaction R04109 (SAZ_20955), as in step 2 of module M00121.
2) (S)-4-Amino-5-oxopentanoate => 5-Aminolevulinate. Reaction R02272 (SAZ_06195, SAZ_20840, SAZ_32530), as in step 3 of module M00121.
3) 5-Aminolevulinate => Porphobilinogen. Reaction R00036 (SAZ_20940), as in step 4 of module M00121.
4) Porphobilinogen => Hydroxymethylbilane. Reaction R00084 (SAZ_04975, SAZ_20950), as in step 5 of module M00121.
5) Hydroxymethylbilane => Uroporphyrinogen III. Reaction R03165 (SAZ_18085, SAZ_20945), as in step 6 of module M00121.
6) Uroporphyrinogen III => Precorrin 2. 2 S-Adenosyl-L-methionine + Uroporphyrinogen III <=> 2 S-Adenosyl-L-homocysteine + Precorrin 2 (R03194, EC 2.1.1.107). Catalysed by uroporphyrin-III C-methyltransferase / precorrin-2 dehydrogenase / sirohydrochlorin ferrochelatase: SAZ_10645; uroporphyrinogen III methyltransferase / synthase: SAZ_20945.
7) Precorrin 2 => Sirohydrochlorin. Precorrin 2 + NAD+ <=> Sirohydrochlorin + NADH + H+ (R03947, EC 1.3.1.76). Catalysed by uroporphyrin-III C-methyltransferase / precorrin-2 dehydrogenase / sirohydrochlorin ferrochelatase: SAZ_10645.
8) Sirohydrochlorin => Siroheme. Siroheme + 2 H+ <=> Fe2+ + Sirohydrochlorin (R02864, EC 4.99.1.4). Catalysed by uroporphyrin-III C-methyltransferase / precorrin-2 dehydrogenase / sirohydrochlorin ferrochelatase: SAZ_10645.

NAD biosynthesis, aspartate => quinolinate => NAD (module M00115, complete in this genome):
1) L-Aspartate => Iminoaspartate. L-Aspartate + Oxygen <=> Iminoaspartate + Hydrogen peroxide (R00481, EC 1.4.3.16). Catalysed by L-aspartate oxidase: SAZ_24530.
2) Iminoaspartate => Quinolinate. Quinolinate + 2 H2O + Orthophosphate <=> Iminoaspartate + Glycerone phosphate (R04292, EC 2.5.1.72). Catalysed by quinolinate synthase: SAZ_14540.
3) Quinolinate => Nicotinate D-ribonucleotide. Nicotinate D-ribonucleotide + Diphosphate + CO2 <=> Quinolinate + 5-Phospho-alpha-D-ribose 1-diphosphate (R03348, EC 2.4.2.19). Catalysed by nicotinate-nucleotide pyrophosphorylase (carboxylating): SAZ_24535.
4) Nicotinate D-ribonucleotide => Deamino-NAD+. ATP + Nicotinate D-ribonucleotide <=> Diphosphate + Deamino-NAD+ (R03005, EC 2.7.7.18). Catalysed by nicotinate-nucleotide adenylyltransferase: SAZ_16590.
5) Deamino-NAD+ => NAD+. ATP + Deamino-NAD+ + Ammonia <=> AMP + Diphosphate + NAD+ (R00189, EC 6.3.1.5). Catalysed by NAD+ synthase: SAZ_29500. Alternatively: ATP + Deamino-NAD+ + L-Glutamine + H2O <=> AMP + Diphosphate + NAD+ + L-Glutamate (R00257, EC 6.3.5.1). Catalysed by NAD+ synthase (glutamine-hydrolysing): SAZ_15010.

Menaquinone biosynthesis, futalosine pathway (module M00930, complete in this genome):
1) Chorismate => 3-[(1-Carboxyvinyl)oxy]benzoate. Chorismate <=> 3-[(1-Carboxyvinyl)oxy]benzoate + H2O (R10666, EC 4.2.1.151). Catalysed by chorismate dehydratase: SAZ_20680.
2) 3-[(1-Carboxyvinyl)oxy]benzoate => 6-Amino-6-deoxyfutalosine. S-Adenosyl-L-methionine + 3-[(1-Carboxyvinyl)oxy]benzoate + H2O <=> 6-Amino-6-deoxyfutalosine + L-Methionine + HCO3- (R10667, EC 2.5.1.120). Catalysed by aminodeoxyfutalosine synthase: SAZ_20730.
3) 6-Amino-6-deoxyfutalosine => Futalosine. 6-Amino-6-deoxyfutalosine + H2O <=> Futalosine + Ammonia (R10695, EC 3.5.4.40). Catalysed by aminodeoxyfutalosine deaminase: SAZ_02725, SAZ_30510.
4) Futalosine => Dehypoxanthine futalosine. Futalosine + H2O <=> Dehypoxanthine futalosine + Hypoxanthine (R08587, EC 3.2.2.26). Catalysed by futalosine hydrolase: SAZ_25775.
5) Dehypoxanthine futalosine => Cyclic dehypoxanthine futalosine. Dehypoxanthine futalosine + S-Adenosyl-L-methionine <=> Cyclic dehypoxanthine futalosine + 5'-Deoxyadenosine + L-Methionine (R08588, EC 1.21.98.1). Catalysed by cyclic dehypoxanthinyl futalosine synthase: SAZ_20665.
6) Cyclic dehypoxanthine futalosine => 1,4-Dihydroxy-6-naphthoate. Cyclic dehypoxanthine futalosine <=> 1,4-Dihydroxy-6-naphthoate + Glycerone (R08589, EC 4.1.99.29). Catalysed by 5,8-dihydroxy-2-naphthoate synthase: SAZ_25770.

Pyrimidine ribonucleotide biosynthesis, UMP => UDP/UTP,CDP/CTP (module M00052, complete in this genome):
1) UMP <=> UDP. ATP + UMP <=> ADP + UDP (R00158, EC 2.7.4.22). Catalysed by uridylate kinase: SAZ_30410.
2) UDP <=> UTP. ATP + UDP <=> ADP + UTP (R00156, EC 2.7.4.6). Catalysed by nucleoside-diphosphate kinase: SAZ_16710, SAZ_21590.
3) UTP => CTP. ATP + UTP + Ammonia <=> ADP + Orthophosphate + CTP (R00571, EC 6.3.4.2). Catalysed by CTP synthase: SAZ_12010. Alternatively: ATP + UTP + L-Glutamine + H2O <=> ADP + Orthophosphate + CTP + L-Glutamate (R00573, EC 6.3.4.2). Catalysed by CTP synthase: SAZ_12010.
4) CTP <=> CDP. ATP + CDP <=> ADP + CTP (R00570, EC 2.7.4.6). Catalysed by nucleoside-diphosphate kinase: SAZ_16710, SAZ_21590.

Pantothenate biosynthesis, valine/L-aspartate => pantothenate (module M00119, complete in this genome):
1) L-Valine <=> 3-Methyl-2-oxobutanoic acid. L-Valine + 2-Oxoglutarate <=> 3-Methyl-2-oxobutanoic acid + L-Glutamate (R01214, EC 2.6.1.42). Catalysed by branched-chain amino acid aminotransferase: SAZ_10595, SAZ_29875, SAZ_39330.
2) 3-Methyl-2-oxobutanoic acid => 2-Dehydropantoate. 5,10-Methylenetetrahydrofolate + 3-Methyl-2-oxobutanoic acid + H2O <=> Tetrahydrofolate + 2-Dehydropantoate (R01226, EC 2.1.2.11). Catalysed by 3-methyl-2-oxobutanoate hydroxymethyltransferase: SAZ_15035.
3) 2-Dehydropantoate => (R)-Pantoate. (R)-Pantoate + NADP+ <=> 2-Dehydropantoate + NADPH + H+ (R02472, EC 1.1.1.169). Catalysed by 2-dehydropantoate 2-reductase: SAZ_32990.
4) New starting compound: L-Aspartate => beta-Alanine. L-Aspartate <=> beta-Alanine + CO2 (R00489, EC 4.1.1.11). Catalysed by aspartate 1-decarboxylase: SAZ_31035.
5) (R)-Pantoate + beta-Alanine => Pantothenate. ATP + (R)-Pantoate + beta-Alanine <=> AMP + Diphosphate + Pantothenate (R02473, EC 6.3.2.1). Catalysed by pantoate--beta-alanine ligase: SAZ_24525.

Coenzyme A biosynthesis, pantothenate => CoA (module M00120, complete in this genome):
1) Pantothenate => D-4'-Phosphopantothenate. ATP + Pantothenate <=> ADP + D-4'-Phosphopantothenate (R03018, EC 2.7.1.33). Catalysed by type I pantothenate kinase: SAZ_20100; type III pantothenate kinase: SAZ_24540.
2) D-4'-Phosphopantothenate => (R)-4'-Phosphopantothenoyl-L-cysteine. CTP + D-4'-Phosphopantothenate + L-Cysteine <=> CMP + Diphosphate + (R)-4'-Phosphopantothenoyl-L-cysteine (R04231, EC 6.3.2.5). Catalysed by phosphopantothenoylcysteine decarboxylase / phosphopantothenate---cysteine ligase: SAZ_10250.
3) (R)-4'-Phosphopantothenoyl-L-cysteine => Pantetheine 4'-phosphate. (R)-4'-Phosphopantothenoyl-L-cysteine <=> Pantetheine 4'-phosphate + CO2 (R03269, EC 4.1.1.36). Catalysed by phosphopantothenoylcysteine decarboxylase / phosphopantothenate---cysteine ligase: SAZ_10250.
4) Pantetheine 4'-phosphate => Dephospho-CoA. ATP + Pantetheine 4'-phosphate <=> Diphosphate + Dephospho-CoA (R03035, EC 2.7.7.3). Catalysed by pantetheine-phosphate adenylyltransferase: coaD (SAZ_30150).
5) Dephospho-CoA => CoA. ATP + Dephospho-CoA <=> ADP + CoA (R00130, EC 2.7.1.24). Catalysed by dephospho-CoA kinase: SAZ_13645.

Biotin biosynthesis, pimeloyl-ACP/CoA => biotin (module M00123, complete in this genome):
1) Pimeloyl-[acyl-carrier protein] => 8-Amino-7-oxononanoate. Pimeloyl-[acyl-carrier protein] + L-Alanine <=> 8-Amino-7-oxononanoate + Acyl-carrier protein + CO2 (R10124, EC 2.3.1.47). Catalysed by 8-amino-7-oxononanoate synthase: SAZ_37490.
2) New starting compound: Pimeloyl-CoA => 8-Amino-7-oxononanoate. Pimeloyl-CoA + L-Alanine <=> 8-Amino-7-oxononanoate + CoA + CO2 (R03210, EC 2.3.1.47). Catalysed by 8-amino-7-oxononanoate synthase: SAZ_37490.
3) 8-Amino-7-oxononanoate => 7,8-Diaminononanoate. S-Adenosyl-L-methionine + 8-Amino-7-oxononanoate <=> S-Adenosyl-4-methylthio-2-oxobutanoate + 7,8-Diaminononanoate (R03231, EC 2.6.1.62). Catalysed by adenosylmethionine---8-amino-7-oxononanoate aminotransferase: SAZ_37480.
4) 7,8-Diaminononanoate => Dethiobiotin. ATP + 7,8-Diaminononanoate + CO2 <=> ADP + Orthophosphate + Dethiobiotin (R03182, EC 6.3.3.3). Catalysed by dethiobiotin synthetase: SAZ_37470, SAZ_37475.
5) Dethiobiotin => Biotin. Dethiobiotin + Sulfur donor + 2 S-Adenosyl-L-methionine + 2 e- + 2 H+ <=> Biotin + 2 L-Methionine + 2 5'-Deoxyadenosine (R01078, EC 2.8.1.6). Catalysed by biotin synthase: SAZ_37485.

Adenine ribonucleotide biosynthesis, IMP => ADP,ATP (module M00049, complete in this genome):
1) IMP => N6-(1,2-Dicarboxyethyl)-AMP. GTP + IMP + L-Aspartate <=> GDP + Orthophosphate + N6-(1,2-Dicarboxyethyl)-AMP (R01135, EC 6.3.4.4). Catalysed by adenylosuccinate synthase: SAZ_21330, SAZ_34595.
2) N6-(1,2-Dicarboxyethyl)-AMP => AMP. N6-(1,2-Dicarboxyethyl)-AMP <=> Fumarate + AMP (R01083, EC 4.3.2.2). Catalysed by adenylosuccinate lyase: SAZ_34590, SAZ_37355.
3) AMP => ADP. ATP + AMP <=> 2 ADP (R00127, EC 2.7.4.3). Catalysed by adenylate kinase: SAZ_20175.
4) ADP => ATP. ATP + NDP <=> ADP + Nucleoside triphosphate (R00331, EC 2.7.4.6). Catalysed by nucleoside-diphosphate kinase: SAZ_16710, SAZ_21590.

Lipoic acid biosynthesis, plants and bacteria, octanoyl-ACP => dihydrolipoyl-E2/H (module M00881, complete in this genome):
1) Octanoyl-[acp] => [Lipoyl-carrier protein E2]-N6-octanoyl-L-lysine. Octanoyl-[acp] + Lipoyl-carrier protein E2 <=> [Lipoyl-carrier protein E2]-N6-octanoyl-L-lysine + Acyl-carrier protein (R12427, EC 2.3.1.181). Catalysed by lipoyl(octanoyl) transferase: SAZ_14700.
2) [Lipoyl-carrier protein E2]-N6-octanoyl-L-lysine => Enzyme N6-(dihydrolipoyl)lysine. [Lipoyl-carrier protein E2]-N6-octanoyl-L-lysine + [Fe-S] cluster scaffold protein carrying a [4Fe-4S]2+ cluster + 2 S-Adenosyl-L-methionine + 2 Reduced [2Fe-2S] ferredoxin + 8 H+ <=> Enzyme N6-(dihydrolipoyl)lysine + [Fe-S] cluster scaffold protein + 2 Hydrogen sulfide + 4 Fe2+ + 2 L-Methionine + 2 5'-Deoxyadenosine + 2 Oxidized [2Fe-2S] ferredoxin (R12423, EC 2.8.1.8). Catalysed by lipoyl synthase: SAZ_14705.
3) From the substrate of step 1: Octanoyl-[acp] => [Glycine cleavage system H]-N6-octanoyl-L-lysine. Octanoyl-[acp] + Glycine cleavage system H <=> [Glycine cleavage system H]-N6-octanoyl-L-lysine + Acyl-carrier protein (R12428, EC 2.3.1.181). Catalysed by lipoyl(octanoyl) transferase: SAZ_14700.
4) [Glycine cleavage system H]-N6-octanoyl-L-lysine => Dihydrolipoylprotein. [Glycine cleavage system H]-N6-octanoyl-L-lysine + [Fe-S] cluster scaffold protein carrying a [4Fe-4S]2+ cluster + 2 S-Adenosyl-L-methionine + 2 Reduced [2Fe-2S] ferredoxin + 8 H+ <=> Dihydrolipoylprotein + [Fe-S] cluster scaffold protein + 2 Hydrogen sulfide + 4 Fe2+ + 2 L-Methionine + 2 5'-Deoxyadenosine + 2 Oxidized [2Fe-2S] ferredoxin (R12424, EC 2.8.1.8). Catalysed by lipoyl synthase: SAZ_14705.

Cobalamin biosynthesis, anaerobic, uroporphyrinogen III => sirohydrochlorin => cobyrinate a,c-diamide (module M00924, partly present):
1) Uroporphyrinogen III => Precorrin 2. Reaction R03194 (SAZ_10645, SAZ_20945), as in step 6 of module M00846.
2) Precorrin 2 => Sirohydrochlorin. Reaction R03947 (SAZ_10645), as in step 7 of module M00846.
3) Sirohydrochlorin => Cobalt-sirohydrochlorin. Sirohydrochlorin + Cobalt ion <=> Cobalt-sirohydrochlorin + 2 H+ (R05807, EC 4.99.1.3). Catalysed by sirohydrochlorin cobaltochelatase: SAZ_13150.
4) Cobalt-sirohydrochlorin => Cobalt-factor III. Cobalt-sirohydrochlorin + S-Adenosyl-L-methionine <=> Cobalt-factor III + S-Adenosyl-L-homocysteine (R05808, EC 2.1.1.151). Catalysed by precorrin-2 C20-methyltransferase / precorrin-3B C17-methyltransferase: SAZ_21880.
5) Cobalt-factor III => Cobalt-precorrin 4. Reaction R11580. No gene is listed for this step.
6) Cobalt-precorrin 4 => Cobalt-precorrin 5A. Cobalt-precorrin 4 + S-Adenosyl-L-methionine <=> Cobalt-precorrin 5A + S-Adenosyl-L-homocysteine (R05810, EC 2.1.1.271). Catalysed by precorrin-4/cobalt-precorrin-4 C11-methyltransferase: SAZ_21900.
7) Cobalt-precorrin 5A => Cobalt-precorrin 5B. Reaction R07772. No gene is listed for this step.
8) Cobalt-precorrin 5B => Cobalt-precorrin 6. Cobalt-precorrin 5B + S-Adenosyl-L-methionine <=> Cobalt-precorrin 6 + S-Adenosyl-L-homocysteine (R07773, EC 2.1.1.195). Catalysed by cobalt-precorrin-5B (C1)-methyltransferase: SAZ_21890.
9) Cobalt-precorrin 6 => Cobalt-dihydro-precorrin 6. Cobalt-precorrin 6 + NADH + H+ <=> Cobalt-dihydro-precorrin 6 + NAD+ (R05812, EC 1.3.1.106). Catalysed by precorrin-6A/cobalt-precorrin-6A reductase: SAZ_21885.
10) Cobalt-dihydro-precorrin 6 => Cobalt-precorrin 7. Cobalt-dihydro-precorrin 6 + S-Adenosyl-L-methionine <=> Cobalt-precorrin 7 + S-Adenosyl-L-homocysteine + CO2 (R07774, EC 2.1.1.196). Catalysed by precorrin-6B C5,15-methyltransferase / cobalt-precorrin-6B C5,C15-methyltransferase: SAZ_10655, SAZ_21905.
11) Cobalt-precorrin 7 => Cobalt-precorrin 8. Cobalt-precorrin 7 + S-Adenosyl-L-methionine <=> Cobalt-precorrin 8 + S-Adenosyl-L-homocysteine (R07775, EC 2.1.1.289). Catalysed by precorrin-6B C5,15-methyltransferase / cobalt-precorrin-6B C5,C15-methyltransferase: SAZ_10655, SAZ_21905.
12) Cobalt-precorrin 8 <=> Cobyrinate (R05814, EC 5.4.99.60). Catalysed by precorrin-8X/cobalt-precorrin-8 methylmutase: cobH (SAZ_21875).
13) Cobyrinate => Cob(II)yrinate a,c diamide. Cobyrinate + 2 L-Glutamine + 2 ATP + 2 H2O <=> Cob(II)yrinate a,c diamide + 2 L-Glutamate + 2 ADP + 2 Orthophosphate (R05815, EC 6.3.5.11). Catalysed by cobyrinic acid a,c-diamide synthase: SAZ_13140.

Cobalamin biosynthesis, aerobic, uroporphyrinogen III => precorrin 2 => cobyrinate a,c-diamide (module M00925, partly present):
1) Uroporphyrinogen III => Precorrin 2. Reaction R03194 (SAZ_10645, SAZ_20945), as in step 6 of module M00846.
2) Precorrin 2 => Precorrin 3A. S-Adenosyl-L-methionine + Precorrin 2 <=> S-Adenosyl-L-homocysteine + Precorrin 3A + H+ (R03948, EC 2.1.1.130). Catalysed by precorrin-2 C20-methyltransferase / precorrin-3B C17-methyltransferase: SAZ_21880.
3) Precorrin 3A => Precorrin 3B. Precorrin 3A + Oxygen + NADH + H+ <=> Precorrin 3B + NAD+ + H2O (R05217, EC 1.14.13.83). Catalysed by precorrin-3B synthase: SAZ_21870.
4) Precorrin 3B => Precorrin 4. S-Adenosyl-L-methionine + Precorrin 3B <=> S-Adenosyl-L-homocysteine + Precorrin 4 (R05180, EC 2.1.1.131). Catalysed by precorrin-2 C20-methyltransferase / precorrin-3B C17-methyltransferase: SAZ_21880.
5) Precorrin 4 => Precorrin 5. S-Adenosyl-L-methionine + Precorrin 4 <=> S-Adenosyl-L-homocysteine + Precorrin 5 (R05181, EC 2.1.1.133). Catalysed by precorrin-4/cobalt-precorrin-4 C11-methyltransferase: SAZ_21900.
6) Precorrin 5 => Precorrin 6X. Reaction R05219. No gene is listed for this step.
7) Precorrin 6X => Precorrin 6Y. Precorrin 6Y + NADP+ <=> Precorrin 6X + NADPH + H+ (R05150, EC 1.3.1.54). Catalysed by precorrin-6A/cobalt-precorrin-6A reductase: SAZ_21885.
8) Precorrin 6Y => Precorrin 8X. 2 S-Adenosyl-L-methionine + Precorrin 6Y <=> 2 S-Adenosyl-L-homocysteine + Precorrin 8X + CO2 (R05149, EC 2.1.1.132). Catalysed by precorrin-6B C5,15-methyltransferase / cobalt-precorrin-6B C5,C15-methyltransferase: SAZ_10655, SAZ_21905.
9) Precorrin 8X <=> Hydrogenobyrinate (R05177, EC 5.4.99.61). Catalysed by precorrin-8X/cobalt-precorrin-8 methylmutase: cobH.
10) Hydrogenobyrinate => Hydrogenobyrinate a,c diamide. Hydrogenobyrinate + 2 L-Glutamine + 2 ATP + 2 H2O <=> Hydrogenobyrinate a,c diamide + 2 Orthophosphate + 2 L-Glutamate + 2 ADP (R05224, EC 6.3.5.9). Catalysed by cobyrinic acid a,c-diamide synthase: SAZ_13140.
11) Hydrogenobyrinate a,c diamide => Cob(II)yrinate a,c diamide. Hydrogenobyrinate a,c diamide + Cobalt ion + ATP + H2O <=> Cob(II)yrinate a,c diamide + Orthophosphate + ADP + H+ (R05227, EC 6.6.1.2). Catalysed by cobaltochelatase CobN: cobN (SAZ_21865).

Riboflavin biosynthesis, plants and bacteria, GTP => riboflavin/FMN/FAD (module M00125, partly present):
1) GTP => 2,5-Diamino-6-(5-phospho-D-ribosylamino)pyrimidin-4(3H)-one. GTP + 4 H2O <=> Formate + 2,5-Diamino-6-(5-phospho-D-ribosylamino)pyrimidin-4(3H)-one + 2 Orthophosphate (R00425, EC 3.5.4.25). Catalysed by GTP cyclohydrolase II: SAZ_41455; 3,4-dihydroxy 2-butanone 4-phosphate synthase / GTP cyclohydrolase II: SAZ_10045.
2) 2,5-Diamino-6-(5-phospho-D-ribosylamino)pyrimidin-4(3H)-one => 5-Amino-6-(5'-phosphoribosylamino)uracil. 2,5-Diamino-6-(5-phospho-D-ribosylamino)pyrimidin-4(3H)-one + H2O <=> 5-Amino-6-(5'-phosphoribosylamino)uracil + Ammonia (R03459, EC 3.5.4.26). Catalysed by diaminohydroxyphosphoribosylaminopyrimidine deaminase / 5-amino-6-(5-phosphoribosylamino)uracil reductase: SAZ_10060.
3) 5-Amino-6-(5'-phosphoribosylamino)uracil => 5-Amino-6-(5'-phospho-D-ribitylamino)uracil. 5-Amino-6-(5'-phospho-D-ribitylamino)uracil + NADP+ <=> 5-Amino-6-(5'-phosphoribosylamino)uracil + NADPH + H+ (R03458, EC 1.1.1.193). Catalysed by diaminohydroxyphosphoribosylaminopyrimidine deaminase / 5-amino-6-(5-phosphoribosylamino)uracil reductase: SAZ_10060.
4) 5-Amino-6-(5'-phospho-D-ribitylamino)uracil => 5-Amino-6-(1-D-ribitylamino)uracil. Reaction R07280. No gene is listed for this step.
5) New starting compound: D-Ribulose 5-phosphate => L-3,4-Dihydroxybutan-2-one 4-phosphate. D-Ribulose 5-phosphate <=> L-3,4-Dihydroxybutan-2-one 4-phosphate + Formate (R07281, EC 4.1.99.12). Catalysed by 3,4-dihydroxy 2-butanone 4-phosphate synthase / GTP cyclohydrolase II: SAZ_10045.
6) 5-Amino-6-(1-D-ribitylamino)uracil + L-3,4-Dihydroxybutan-2-one 4-phosphate => 6,7-Dimethyl-8-(D-ribityl)lumazine. 5-Amino-6-(1-D-ribitylamino)uracil + L-3,4-Dihydroxybutan-2-one 4-phosphate <=> 6,7-Dimethyl-8-(D-ribityl)lumazine + 2 H2O + Orthophosphate (R04457, EC 2.5.1.78). Catalysed by 6,7-dimethyl-8-ribityllumazine synthase: SAZ_10040.
7) 6,7-Dimethyl-8-(D-ribityl)lumazine => Riboflavin. 2 6,7-Dimethyl-8-(D-ribityl)lumazine <=> Riboflavin + 5-Amino-6-(1-D-ribitylamino)uracil (R00066, EC 2.5.1.9). Catalysed by riboflavin synthase: SAZ_10055.
8) Riboflavin => FMN. ATP + Riboflavin <=> ADP + FMN (R00549, EC 2.7.1.26). Catalysed by riboflavin kinase / FMN adenylyltransferase: SAZ_30675.
9) FMN => FAD. ATP + FMN <=> Diphosphate + FAD (R00161, EC 2.7.7.2). Catalysed by riboflavin kinase / FMN adenylyltransferase: SAZ_30675.

Cobalamin biosynthesis, cobyrinate a,c-diamide => cobalamin (module M00122, partly present):
1) Cob(II)yrinate a,c diamide => Adenosyl cobyrinate a,c diamide. 2 ATP + 2 Cob(II)yrinate a,c diamide + [Reduced NADPH---hemoprotein reductase] <=> 2 Triphosphate + 2 Adenosyl cobyrinate a,c diamide + [Oxidized NADPH---hemoprotein reductase] (R12184, EC 2.5.1.17). Catalysed by cob(I)alamin adenosyltransferase: SAZ_29160; cob(I)alamin adenosyltransferase: SAZ_13135.
2) Adenosyl cobyrinate a,c diamide => Adenosyl cobyrinate hexaamide. Adenosyl cobyrinate a,c diamide + 4 L-Glutamine + 4 ATP + 4 H2O <=> Adenosyl cobyrinate hexaamide + 4 L-Glutamate + 4 Orthophosphate + 4 ADP (R05225, EC 6.3.5.10). Catalysed by adenosylcobyric acid synthase: SAZ_13125.
3) Adenosyl cobyrinate hexaamide => Adenosyl cobinamide. ATP + Adenosyl cobyrinate hexaamide + (R)-1-Aminopropan-2-ol <=> ADP + Orthophosphate + Adenosyl cobinamide (R07302, EC 6.3.1.10). Catalysed by adenosylcobinamide-phosphate synthase: SAZ_13120.
4) Adenosyl cobinamide => Adenosyl cobinamide phosphate. Adenosyl cobinamide + ATP <=> Adenosyl cobinamide phosphate + ADP (R05221, EC 2.7.1.156). Catalysed by adenosylcobinamide kinase / adenosylcobinamide-phosphate guanylyltransferase: SAZ_14615. Alternatively: Adenosyl cobinamide + GTP <=> Adenosyl cobinamide phosphate + GDP (R06558, EC 2.7.1.156). Catalysed by adenosylcobinamide kinase / adenosylcobinamide-phosphate guanylyltransferase: SAZ_14615.
